CoA synthesis in Enterococcus faecalis Pan7
Subsystem of AGORA2 Enterococcus faecalis Pan7, a genome-scale metabolic model of Enterococcus faecalis Pan7, version 2.01. It holds 9 reactions and 10 genes.

1. acyl-carrier protein synthase, EC 2.7.8.7
   apoprotein + CoA → acyl carrier protein + H+ + adenosine 3,5-bismonophosphate(4-)  (cytosol)
   Genes: UMQ_RS07695

2. 2-dehydropantoate 2-reductase, EC 1.1.1.169
   2-Dehydropantoate + H+ + NADPH → NADP+ + (R)-Pantoate  (cytosol)
   Genes: 1158666.3.1585.peg or 1158666.3.2168.peg or 1158666.3.504.peg

3. Pantothenate Kinase, EC 2.7.1.33
   ATP + (R)-Pantothenate → D-4-Phosphopantothenate + ADP + H+  (cytosol)
   Genes: 1158666.3.251_7.peg

4. Phosphopantothenate-Cysteine Ligase, EC 6.3.2.-, 6.3.2.5
   D-4-Phosphopantothenate + ATP + L-cysteine → N-((R)-4-Phosphopantothenoyl)-L-cysteine + AMP + H+ + Diphosphate  (cytosol)
   Genes: UMQ_RS15140

5. Phosphopantothenoylcysteine Decarboxylase, EC 4.1.1.36
   N-((R)-4-Phosphopantothenoyl)-L-cysteine + H+ → CO2 + Pantetheine 4-phosphate  (cytosol)
   Genes: 1158666.3.2320.peg

6. Phosphopantetheine Adenylyltransferase (Ec 2.7.7.3)
   ATP + H+ + Pantetheine 4-phosphate → Dephospho-CoA + Diphosphate  (cytosol)
   Genes: 1158666.3.2174_15.peg

7. Dephospho Coenzyme A Kinase, EC 2.7.1.24
   ATP + Dephospho-CoA → ADP + CoA + H+  (cytosol)
   Genes: 1158666.3.887_12.peg

8. ATP:Pantothenate 4-Phosphotransferase, EC 2.7.1.33
   ATP + pantetheine ⇌ ADP + H+ + Pantetheine 4-phosphate  (cytosol)
   Genes: 1158666.3.251_7.peg

9. (R)-4-Phosphopantothenate:L-Cysteine Ligase Ec:6.3.2.5
   D-4-Phosphopantothenate + CTP + L-cysteine → N-((R)-4-Phosphopantothenoyl)-L-cysteine + CMP + H+ + Diphosphate  (cytosol)
   Genes: 1158666.3.2319.peg

Genes: UMQ_RS07695, 1158666.3.887_12.peg, 1158666.3.1585.peg, 1158666.3.2168.peg, 1158666.3.504.peg, 1158666.3.251_7.peg, 1158666.3.2320.peg, UMQ_RS15140, 1158666.3.2174_15.peg, 1158666.3.2319.peg